A KEGG organism pathway
Organism: Lysobacter sp. FW306-1B-D06B (Prokaryotes > Bacteria > other Gammaproteobacteria > Lysobacter)
The steps and any description are KEGG's general ones. This genome's genes are matched to them by orthology.
Only part of this genome's gene assignments is listed here.

Reaction sequence 1 (genes listed for only part of it):
Step 1: D-Fructose 6-phosphate => D-Glucosamine 6-phosphate. L-Glutamine + D-Fructose 6-phosphate <=> L-Glutamate + D-Glucosamine 6-phosphate (R00768, EC 2.6.1.16). Catalysed by glutamine---fructose-6-phosphate transaminase (isomerizing): glmS (AAFF32_00870).
Step 2: D-Glucosamine 6-phosphate => alpha-D-Glucosamine 1-phosphate. Reaction R02060.
Step 3: alpha-D-Glucosamine 1-phosphate => N-Acetyl-alpha-D-glucosamine 1-phosphate. Acetyl-CoA + alpha-D-Glucosamine 1-phosphate <=> CoA + N-Acetyl-alpha-D-glucosamine 1-phosphate (R05332, EC 2.3.1.157). Catalysed by bifunctional UDP-N-acetylglucosamine pyrophosphorylase / glucosamine-1-phosphate N-acetyltransferase: glmU (AAFF32_00875).
Step 4: N-Acetyl-alpha-D-glucosamine 1-phosphate => UDP-N-acetyl-alpha-D-glucosamine. UTP + N-Acetyl-alpha-D-glucosamine 1-phosphate <=> Diphosphate + UDP-N-acetyl-alpha-D-glucosamine (R00416, EC 2.7.7.23). Catalysed by bifunctional UDP-N-acetylglucosamine pyrophosphorylase / glucosamine-1-phosphate N-acetyltransferase: glmU.
Step 5: UDP-N-acetyl-alpha-D-glucosamine => UDP-N-acetyl-3-(1-carboxyvinyl)-D-glucosamine. Phosphoenolpyruvate + UDP-N-acetyl-alpha-D-glucosamine <=> UDP-N-acetyl-3-(1-carboxyvinyl)-D-glucosamine + Orthophosphate (R00660, EC 2.5.1.7). Catalysed by UDP-N-acetylglucosamine 1-carboxyvinyltransferase: murA (AAFF32_18070).
Step 6: UDP-N-acetyl-3-(1-carboxyvinyl)-D-glucosamine => UDP-N-acetylmuramate. Reaction R03191 or R03192.

Further reactions:
  GDP-mannose => GDP-4-dehydro-6-deoxy-D-mannose. GDP-mannose <=> GDP-4-dehydro-6-deoxy-D-mannose + H2O (R00888, EC 4.2.1.47). Catalysed by GDPmannose 4,6-dehydratase: gmd (AAFF32_07290).
  UDP-glucose <=> UDP-alpha-D-galactose (R00291, EC 5.1.3.2). Catalysed by UDP-glucose 4-epimerase: galE (AAFF32_07390), galE (AAFF32_11005).

The pathway described above: Biosynthesis of nucleotide sugars - Lysobacter sp. FW306-1B-D06B
KEGG pathway lyf01250
Class: Pathway map

Modules complete in this genome:
  UDP-GlcNAc biosynthesis, prokaryotes, Fru-6P => UDP-GlcNAc (M00909)
  UDP-MurNAc biosynthesis, Fru-6P => UDP-MurNAc (M00995)
  GDP-6-deoxy-Tal biosynthesis, GDP-Man => GDP-6-deoxy-Tal (M01019)
